# Phospholipid Biosynthesis CL(14:0/18:1(9Z)/14:0/18:1(9Z)) (SMP0630332)

Organism: Bacteroides sp. D2
Category: Metabolite Pathway / Metabolic
Propagated by homology from SMP0001062

## Description
Phospholipids are membrane components in E. coli. The major phospholipids of E. coli are phosphatidylethanolamine, phosphatidylglycerol, and cardiolipin. All phospholipids contain sn-glycerol-3-phosphate esterified with fatty acids at the sn-1 and sn-2 positions. The reaction starts from a glycerone phosphate (dihydroxyacetone phosphate) produced in glycolysis. The glycerone phosphate is transformed into an sn-glycerol 3-phosphate (glycerol 3 phosphate) by NADPH-driven glycerol-3-phosphate dehydrogenase. sn-Glycerol 3-phosphate is transformed to a 1-acyl-sn-glycerol 3-phosphate (lysophosphatidic acid). This can be achieved by an sn-glycerol-3-phosphate acyltransferase that interacts either with a long-chain acyl-CoA or with an acyl-[acp]. The 1-acyl-sn-glycerol 3-phosphate is transformed into a 1,2-diacyl-sn-glycerol 3-phosphate (phosphatidic acid) through a 1-acylglycerol-3-phosphate O-acyltransferase. This compound is then converted into a CPD-diacylglycerol through a CTP phosphatidate cytididyltransferase. CPD-diacylglycerol can be transformed either into an L-1-phosphatidylserine or an L-1-phosphatidylglycerol-phosphate through a phosphatidylserine synthase or a phosphatidylglycerophosphate synthase, respectively. The L-1-phosphatidylserine transforms into L-1-phosphatidylethanolamine through a phosphatidylserine decarboxylase. On the other hand, L-1-phosphatidylglycerol-phosphate gets transformed into an L-1-phosphatidyl-glycerol through a phosphatidylglycerophosphatase. These 2 products combine to produce a cardiolipin and an ethanolamine. The L-1 phosphatidyl-glycerol can also interact with cardiolipin synthase resulting in a glycerol and a cardiolipin.

## Reactions among these elements
1. 2 PG(14:0/18:1(9Z)) => Glycerol + CL(14:0/18:1(9Z)/14:0/18:1(9Z)); catalysed by cardiolipin synthase
2. LysoPA(14:0/0:0) + Oleoyl-CoA => Coenzyme A + PA(14:0/18:1(9Z)); catalysed by 1-Acyl-sn-glycerol-3-phosphate acyltransferase
3. PA(14:0/18:1(9Z)) + Hydrogen Ion + Cytidine triphosphate => Pyrophosphate + CDP-DG(14:0/18:1(9Z)); catalysed by Phosphatidate cytidylyltransferase

## Proteins
Glycerol-3-phosphate dehydrogenase; 1-acyl-sn-glycerol-3-phosphate acyltransferase; Phosphatidate cytidylyltransferase; Cardiolipin synthase; CDP-diacylglycerol--serine O-phosphatidyltransferase; Pyruvate dehydrogenase

## Genes in the diagram
BSGG_1877, BSGG_0730, BSGG_3698

## Metabolites
acyl-[acp] ; a holo-[acyl-carrier protein]; Carbon dioxide; CDP-DG(14:0/18:1(9Z)); CL(14:0/18:1(9Z)/14:0/18:1(9Z)); Coenzyme A; Cytidine monophosphate; Cytidine triphosphate; Dihydroxyacetone phosphate; Ethanolamine; Glycerol; Glycerol 3-phosphate; Hydrogen Ion; L-Serine; LysoPA(14:0/0:0); NADP; NADPH; Oleoyl-CoA; PA(14:0/18:1(9Z)); PE(14:0/18:1(9Z)); PG(14:0/18:1(9Z)); PGP(14:0/18:1(9Z)); Phosphate; Phosphatidic Acid; Protein; PS(14:0/18:1(9Z)); Pyrophosphate; Tetradecanoyl-CoA ; Water